Purine synthesis in Salmonella enterica subsp enterica serovar Agona str 24 H 04
Subsystem of AGORA2 Salmonella enterica subsp enterica serovar Agona str 24 H 04, a genome-scale metabolic model of Salmonella enterica subsp enterica serovar Agona str 24 H 04, version 2.01. It holds 13 reactions and 13 genes.

reaction | equation | compartment | EC | gene rule | PMID
adenylsuccinate lyase | N6-(1,2-Dicarboxyethyl)-AMP ⇌ AMP + Fumarate | cytosol | 4.3.2.2 | (SA24_RS20990 or WP_000423763.1) or (WP_000423763.1 or SA24_RS20990) | -
adenylosuccinate lyase | (S)-2-[5-Amino-1-(5-phospho-D-ribosyl)imidazole-4-carboxamido]succinate ⇌ 5-Amino-1-(5-Phospho-D-ribosyl)imidazole-4-carboxamide + Fumarate | cytosol | 4.3.2.2 | (WP_000423763.1 or SA24_RS20990) or (WP_000423763.1 or SA24_RS20990) | -
Phosphoribosylaminoimidazolecarboxamide Formyltransferase | 10-Formyltetrahydrofolate + 5-Amino-1-(5-Phospho-D-ribosyl)imidazole-4-carboxamide ⇌ 5-Formamido-1-(5-phospho-D-ribosyl)imidazole-4-carboxamide + 5,6,7,8-Tetrahydrofolate | cytosol | 2.1.2.3 | 1265660.3.4747_12.peg | -
IMP Cyclohydrolase | Water + IMP ⇌ 5-Formamido-1-(5-phospho-D-ribosyl)imidazole-4-carboxamide | cytosol | 2.1.2.3, 3.5.4.10 | 1265660.3.4747_12.peg | -
Glutamine Phosphoribosyldiphosphate Amidotransferase | L-glutamine + Water + 5-Phospho-alpha-D-ribose 1-diphosphate → L-glutamate + Diphosphate + 5-Phospho-beta-D-ribosylamine | cytosol | 2.4.2.14 | 1265660.3.3551.peg | -
phosphoribosylglycinamide synthetase | ATP + Glycine + 5-Phospho-beta-D-ribosylamine → ADP + N1-(5-Phospho-D-ribosyl)glycinamide + proton + hydrogenphosphate | cytosol | 6.3.4.13 | 1265660.3.4748.peg | -
phosphoribosylglycinamide formyltransferase, irreversible | 10-Formyltetrahydrofolate + N1-(5-Phospho-D-ribosyl)glycinamide → N2-Formyl-N1-(5-phospho-D-ribosyl)glycinamide + proton + 5,6,7,8-Tetrahydrofolate | cytosol | 2.1.2.2 | 1265660.3.1601_3.peg | -
Phosphoribosylformylglycinamidine Synthase | ATP + N2-Formyl-N1-(5-phospho-D-ribosyl)glycinamide + L-glutamine + Water → ADP + 2-(Formamido)-N1-(5-phospho-D-ribosyl)acetamidine + L-glutamate + proton + hydrogenphosphate | cytosol | 6.3.5.3 | 1265660.3.1529_5_6.peg or 1265660.3.1529_5_6.peg | -
phosphoribosylaminoimidazole synthase | ATP + 2-(Formamido)-N1-(5-phospho-D-ribosyl)acetamidine → ADP + 5-amino-1-(5-phospho-D-ribosyl)imidazole + 2 proton + hydrogenphosphate | cytosol | 6.3.3.1 | 1265660.3.1602_8.peg | -
Phosphoribosylaminoimidazole carboxylase | 5-amino-1-(5-phospho-D-ribosyl)imidazole + ATP + Bicarbonate → 5-amino-1-(5-phospho-D-ribosyl)imidazole-4-carboxylate + ADP + proton + hydrogenphosphate | cytosol | 4.1.1.21 | 1265660.3.629_15.peg | -
phosphoribosylaminoimidazolesuccinocarboxamide synthase | 5-amino-1-(5-phospho-D-ribosyl)imidazole-4-carboxylate + L-aspartate + ATP → (S)-2-[5-Amino-1-(5-phospho-D-ribosyl)imidazole-4-carboxamido]succinate + ADP + proton + hydrogenphosphate | cytosol | 6.3.2.6 | 1265660.3.1617_10.peg | -
GAR transformylase-T | ATP + Formate + N1-(5-Phospho-D-ribosyl)glycinamide → ADP + N2-Formyl-N1-(5-phospho-D-ribosyl)glycinamide + proton + hydrogenphosphate | cytosol | 2.1.2.- | WP_000173431.1 or SA24_RS16150 | -
Insosine Kinase | ATP + Inosine → ADP + proton + IMP | cytosol | 2.7.1.73 | SA24_RS10145 | -

Genes: SA24_RS20990, WP_000423763.1, 1265660.3.4747_12.peg, 1265660.3.629_15.peg, 1265660.3.1601_3.peg, WP_000173431.1, SA24_RS16150, 1265660.3.3551.peg, SA24_RS10145, 1265660.3.4748.peg, 1265660.3.1602_8.peg, 1265660.3.1617_10.peg, 1265660.3.1529_5_6.peg